Butanoate metabolism in an organism or community that the file does not name
Subsystem of gapfilled_cpd15560_c0 (C-CoMP-STC/GEM-mit1002), a genome-scale metabolic model of an organism or community that the file does not name. It holds 9 reactions and 7 genes.
The model file names no subsystems; reactions are grouped by the subsystem or pathway that their identifiers have in BiGG, VMH, KEGG or MetaCyc, so a group may be only a fragment of its pathway.

- ATP + CoA + Acetoacetate → PPi + AMP + H+ + Acetoacetyl-CoA in the cytosol. Acetoacetate:CoA ligase (AMP-forming) (EC 6.2.1.16), encoded by 2502 or 3251 or 2279 or 2454 or 744 or 2455 or 781.
- NAD + 4-Hydroxybutanoate ⇌ NADH + H+ + 4-Oxobutanoate in the cytosol. 4-Hydroxybutanoate:NAD+ oxidoreductase (EC 1.1.1.61, 1.2.1.16), no gene assigned.
- NADP + 4-Hydroxybutanoate ⇌ NADPH + H+ + 4-Oxobutanoate in the cytosol. 4-hydroxybutanoate:NADP+ oxidoreductase (EC 1.1.1.-, 1.1.1.co, 1.2.1.16), no gene assigned.
- NAD + CoA + Butanal ⇌ NADH + H+ + Butyryl-CoA in the cytosol. butanal:NAD+ oxidoreductase (CoA-acylating) (EC 1.2.1.10, 1.2.1.57, 1.2.1.87), no gene assigned.
- Acetate + Butyryl-CoA ⇌ Acetyl-CoA + Butyrate in the cytosol. Butanoyl-CoA:acetate CoA-transferase (EC 2.8.3.8), no gene assigned.
- Acetyl-CoA + 4-Hydroxybutanoate ⇌ Acetate + 4-Hydroxybutyryl-CoA in the cytosol. acetyl-CoA: 4-hydroxybutanoate CoA transferase (EC 2.8.3.-), no gene assigned.
- Acetyl-CoA + 2-Hydroxyglutarate ⇌ Acetate + 2-Hydroxyglutaryl-CoA in the cytosol. (E)-Glutaconate CoA-transferase (EC 2.8.3.12), no gene assigned.
- ATP + CoA + Butyrate → PPi + AMP + H+ + Butyryl-CoA in the cytosol. Butanoate:CoA ligase (AMP-forming) (EC 6.2.1.2, 6.2.1.3), no gene assigned.
- Phosphate + Butyryl-CoA ⇌ CoA + Butanoylphosphate in the cytosol. butanoyl-CoA:phosphate butanoyltransferase (EC 2.3.1.19), no gene assigned.